# Valine, leucine and isoleucine biosynthesis - Buchnera aphidicola Ua (Uroleucon ambrosiae)
KEGG pathway buh00290
Organism: Buchnera aphidicola Ua (Uroleucon ambrosiae) (Prokaryotes > Bacteria > Enterobacteria > Buchnera)
Projected from a reference pathway through KEGG orthologs, so not all of it need apply to this organism.
Class: Metabolism > Amino acid metabolism

Leucine biosynthesis, 2-oxoisovalerate => 2-oxoisocaproate (module M00432, complete in this genome):
Step 1: 3-Methyl-2-oxobutanoic acid + Acetyl-CoA => alpha-Isopropylmalate. alpha-Isopropylmalate + CoA <=> Acetyl-CoA + 3-Methyl-2-oxobutanoic acid + H2O (R01213, EC 2.3.3.13). Catalysed by 2-isopropylmalate synthase: leuA (BUAMB_pLeu004).
Step 2: alpha-Isopropylmalate <=> (2R,3S)-3-Isopropylmalate. alpha-Isopropylmalate <=> 2-Isopropylmaleate + H2O (R03968, EC 4.2.1.33). Catalysed by 3-isopropylmalate/(R)-2-methylmalate dehydratase large subunit: leuC (BUAMB_pLeu006); 3-isopropylmalate/(R)-2-methylmalate dehydratase small subunit: leuD (BUAMB_pLeu007). Then: (2R,3S)-3-Isopropylmalate <=> 2-Isopropylmaleate + H2O (R04001, EC 4.2.1.33). Catalysed by 3-isopropylmalate/(R)-2-methylmalate dehydratase large subunit: leuC; 3-isopropylmalate/(R)-2-methylmalate dehydratase small subunit: leuD.
Step 3: (2R,3S)-3-Isopropylmalate => 4-Methyl-2-oxopentanoate. (2R,3S)-3-Isopropylmalate + NAD+ <=> (2S)-2-Isopropyl-3-oxosuccinate + NADH + H+ (R04426, EC 1.1.1.85). Catalysed by 3-isopropylmalate dehydrogenase: leuB (BUAMB_pLeu005). Then: 4-Methyl-2-oxopentanoate + CO2 <=> (2S)-2-Isopropyl-3-oxosuccinate (R01652). Non-enzymatic.

Valine/isoleucine biosynthesis, pyruvate => valine / 2-oxobutanoate => isoleucine (module M00019, partly present):
Step 1: Pyruvate => (S)-2-Acetolactate. (S)-2-Acetolactate + CO2 <=> 2 Pyruvate (R00226, EC 2.2.1.6). Catalysed by acetolactate synthase I/II/III large subunit: ilvI (BUAMB_209); acetolactate synthase I/III small subunit: ilvH (BUAMB_208).
Step 2: (S)-2-Acetolactate <=> 3-Hydroxy-3-methyl-2-oxobutanoic acid (R05071, EC 1.1.1.86). Catalysed by ketol-acid reductoisomerase: ilvC (BUAMB_571).
Step 3: 3-Hydroxy-3-methyl-2-oxobutanoic acid <=> (R)-2,3-Dihydroxy-3-methylbutanoate. (R)-2,3-Dihydroxy-3-methylbutanoate + NADP+ <=> 3-Hydroxy-3-methyl-2-oxobutanoic acid + NADPH + H+ (R04440, EC 1.1.1.86). Catalysed by ketol-acid reductoisomerase: ilvC.
Alternative to steps 2-3: (S)-2-Acetolactate => (R)-2,3-Dihydroxy-3-methylbutanoate. (R)-2,3-Dihydroxy-3-methylbutanoate + NADP+ <=> (S)-2-Acetolactate + NADPH + H+ (R04439, EC 1.1.1.86). Catalysed by ketol-acid reductoisomerase: ilvC.
Step 4: (R)-2,3-Dihydroxy-3-methylbutanoate => 3-Methyl-2-oxobutanoic acid. (R)-2,3-Dihydroxy-3-methylbutanoate <=> 3-Methyl-2-oxobutanoic acid + H2O (R04441, EC 4.2.1.9). Catalysed by dihydroxy-acid dehydratase: ilvD (BUAMB_572).
Step 5: 3-Methyl-2-oxobutanoic acid => L-Valine. Reaction R01214. No gene is listed for this step.
Step 6: New starting compound: 2-Oxobutanoate => (S)-2-Aceto-2-hydroxybutanoate. Pyruvate + 2-Oxobutanoate <=> (S)-2-Aceto-2-hydroxybutanoate + CO2 (R08648, EC 2.2.1.6). Catalysed by acetolactate synthase I/II/III large subunit: ilvI; acetolactate synthase I/III small subunit: ilvH.
Step 7: (S)-2-Aceto-2-hydroxybutanoate <=> (R)-3-Hydroxy-3-methyl-2-oxopentanoate (R05069, EC 1.1.1.86). Catalysed by ketol-acid reductoisomerase: ilvC.
Step 8: (R)-3-Hydroxy-3-methyl-2-oxopentanoate <=> (R)-2,3-Dihydroxy-3-methylpentanoate. (R)-2,3-Dihydroxy-3-methylpentanoate + NADP+ <=> (R)-3-Hydroxy-3-methyl-2-oxopentanoate + NADPH + H+ (R05068, EC 1.1.1.86). Catalysed by ketol-acid reductoisomerase: ilvC.
Step 9: (R)-2,3-Dihydroxy-3-methylpentanoate => (S)-3-Methyl-2-oxopentanoic acid. (R)-2,3-Dihydroxy-3-methylpentanoate <=> (S)-3-Methyl-2-oxopentanoic acid + H2O (R05070, EC 4.2.1.9). Catalysed by dihydroxy-acid dehydratase: ilvD.
Step 10: (S)-3-Methyl-2-oxopentanoic acid => L-Isoleucine. Reaction R02199. No gene is listed for this step.

Isoleucine biosynthesis, pyruvate => 2-oxobutanoate (module M00535, partly present):
Step 1: Pyruvate => (R)-2-Methylmalate. Reaction R07399. No gene is listed for this step.
Step 2: (R)-2-Methylmalate => 2-Methylmaleate. (R)-2-Methylmalate <=> 2-Methylmaleate + H2O (R03896, EC 4.2.1.35). Catalysed by 3-isopropylmalate/(R)-2-methylmalate dehydratase large subunit: leuC; 3-isopropylmalate/(R)-2-methylmalate dehydratase small subunit: leuD.
Step 3: 2-Methylmaleate => D-erythro-3-Methylmalate. 2-Methylmaleate + H2O <=> D-erythro-3-Methylmalate (R03898, EC 4.2.1.35). Catalysed by 3-isopropylmalate/(R)-2-methylmalate dehydratase large subunit: leuC; 3-isopropylmalate/(R)-2-methylmalate dehydratase small subunit: leuD.
Step 4: D-erythro-3-Methylmalate => 2-Oxobutanoate. 2-Oxobutanoate + CO2 + NADH + H+ <=> D-erythro-3-Methylmalate + NAD+ (R00994, EC 1.1.1.85). Catalysed by 3-isopropylmalate dehydrogenase: leuB.

Modules complete in this genome:
Leucine biosynthesis, 2-oxoisovalerate => 2-oxoisocaproate (M00432)
